gapseq_com (YunliEricHsieh/IMIC): choline degradation I
Organism: an organism or community that the file does not name
5 reactions and 4 genes.
The model file names no subsystems; reactions are grouped by the subsystem or pathway that their identifiers have in BiGG, VMH, KEGG or MetaCyc, so a group may be only a fragment of its pathway.

1. Choline:(PQQ) 1-oxidoreductase (MNXR136761_c8)
   Pyrroloquinoline-quinone-c0 + Choline-c0 -> Betaine aldehyde-c0 + PQQH2-c0  (c 8)
   Genes: HLX50_07235

2. p-cumic alcohol:NAD+ oxidoreductase (MNXR96237_c8)
   Betaine aldehyde-c0 + NAD-c0 + H2O-c0 -> 2 H+-c0 + NADH-c0 + BET-c0  (c 8)
   Genes: HLX50_20660

3. p-Cumic alcohol:NADP+ oxidoreductase (MNXR96238_c8_r)
   2 H+-c0 + BET-c0 + NADPH-c0 -> Betaine aldehyde-c0 + NADP-c0 + H2O-c0  (c 8)
   Genes: HLX50_04535

4. p-Cumic alcohol:NADP+ oxidoreductase (MNXR96238_c8)
   Betaine aldehyde-c0 + NADP-c0 + H2O-c0 -> 2 H+-c0 + BET-c0 + NADPH-c0  (c 8)
   Genes: HLX50_10965

5. Choline 1-oxidoreductase (MNXR136758_c8)
   Betaine aldehyde-c0 + Pyrroloquinoline-quinone-c0 + H2O-c0 -> H+-c0 + BET-c0 + PQQH2-c0  (c 8)
   Genes: HLX50_07235

Genes: HLX50_20660, HLX50_10965, HLX50_07235, HLX50_04535